Path2Models BMID000000141747: Purine metabolism
Organism: Prochlorococcus marinus (strain MIT 9301)
67 reactions and 50 genes.
The model assigns no subsystems; reactions are grouped by the KEGG pathway of their KEGG reaction, so a group may be only a fragment of its pathway. Arrows are two-way because the pipeline did not curate directions.

- pyruvate + ATP ⇌ H(+) + ADP + phosphoenolpyruvate in the intracellular. ATP:pyruvate 2-O-phosphotransferase (EC 2.7.1.40), encoded by P9301_09471 or P9301_00491.
- H(+) + pyruvate + GTP ⇌ H(+) + GDP(2-) + phosphoenolpyruvate in the intracellular. GTP:pyruvate 2-O-phosphotransferase (EC 2.7.1.40), encoded by P9301_09471 or P9301_00491.
- thioredoxin + GDP(2-) ⇌ thioredoxin disulfide + H2O + dGDP in the intracellular. 2'-Deoxyguanosine 5'-diphosphate:oxidized-thioredoxin 2'-oxidoreductase (EC 1.17.4.1), encoded by P9301_07141.
- dGDP + ADP ⇌ ATP + dGMP(2-) in the intracellular. ATP:dGMP phosphotransferase (EC 2.7.4.12, 2.7.4.8), encoded by P9301_04921.
- H2O + dGMP(2-) ⇌ 2'-deoxyguanosine + phosphate in the intracellular. 2'-Deoxyguanosine 5'-monophosphate phosphohydrolase (EC 3.1.3.2, 3.1.3.31, 3.1.3.5, 3.1.3.6, 3.6.1.11), encoded by P9301_14561.
- H(+) + dGMP(2-) + ADP ⇌ ATP + 2'-deoxyguanosine in the intracellular. ATP:deoxyguanosine 5'-phosphotransferase (EC 2.7.1.113, 2.7.1.74), encoded by P9301_14561.
- H2O + dGTP(3-) ⇌ H(+) + diphosphate(3-) + dGMP(2-) in the intracellular. 2'-Deoxyguanosine 5'-triphosphate diphosphohydrolase (EC 3.5.4.25, 3.6.1.-, 3.6.1.19, 3.6.1.23, 3.6.1.55, 3.6.1.56), encoded by P9301_03031 or P9301_18751.
- H2O + L-glutamine zwitterion + 5-phosphoribosyl diphosphate ⇌ diphosphate(3-) + 5-phosphonato-D-ribosylaminium(1-) + L-glutamate in the intracellular. 5-phosphoribosylamine:diphosphate phospho-alpha-D-ribosyltransferase (glutamate-amidating) (EC 2.4.2.14), encoded by P9301_00031.
- H2O + 5'-xanthylate(2-) + ATP + L-glutamine zwitterion ⇌ 2 H(+) + diphosphate(3-) + GMP(3-) + AMP + L-glutamate in the intracellular. Xanthosine-5'-phosphate:L-glutamine amido-ligase (AMP-forming) (EC 6.3.4.1, 6.3.5.2), encoded by P9301_00361.
- H2O + ATP + L-glutamine zwitterion + N(2)-formyl-N(1)-(5-phospho-D-ribosyl)glycinamide(2-) ⇌ H(+) + 2-(Formamido)-N1-(5-prime-phosphoribosyl)acetamidine + ADP + L-glutamate + phosphate in the intracellular. 5'-Phosphoribosylformylglycinamide:L-glutamine amido-ligase (ADP-forming) (EC 6.3.5.3), encoded by P9301_00021 or P9301_08401 or P9301_08411.
- H(+) + ATP + 2-(Formamido)-N1-(5-prime-phosphoribosyl)acetamidine ⇌ H(+) + 5-amino-1-(5-phosphonato-D-ribosyl)imidazol-3-ium + ADP + phosphate in the intracellular. 2-(Formamido)-N1-(5-phosphoribosyl)acetamidine cyclo-ligase (ADP-forming) (EC 6.3.3.1), encoded by P9301_17811.
- 2 H(+) + 5-carboxylatoamino-1-(5-O-phosphonato-D-ribosyl)imidazole(3-) + ADP + phosphate ⇌ ATP + 5-amino-1-(5-phosphonato-D-ribosyl)imidazol-3-ium + bicarbonate in the intracellular. 5-amino-1-(5-phospho-D-ribosyl)imidazole:carbon-dioxide ligase (ADP-forming) (EC 6.3.4.18), encoded by P9301_07361.
- 2 H(+) + diphosphate(3-) + GMP(3-) + AMP ⇌ NH4(+) + 5'-xanthylate(2-) + ATP in the intracellular. Xanthosine-5'-phosphate:ammonia ligase (AMP-forming) (EC 6.3.4.1, 6.3.5.2), encoded by P9301_00361.
- 2 H(+) + urea + H2O ⇌ CO(2) + 2 NH4(+) in the intracellular. Urea amidohydrolase (EC 3.5.1.5), encoded by P9301_08911 or P9301_08921 or P9301_08931.
- H(+) + NADH(2-) + 5'-xanthylate(2-) ⇌ IMP(2-) + H2O + NAD(+) in the intracellular. IMP:NAD+ oxidoreductase (EC 1.1.1.205), encoded by P9301_11681.
- H(+) + IMP(2-) + L-aspartate(1-) + GTP ⇌ 2 H(+) + GDP(2-) + N(6)-(1,2-dicarboxylatoethyl)-AMP(4-) + phosphate in the intracellular. IMP:L-aspartate ligase (GDP-forming) (EC 6.3.4.4), encoded by P9301_05331.
- AMP + fumarate(2-) ⇌ N(6)-(1,2-dicarboxylatoethyl)-AMP(4-) in the intracellular. N6-(1,2-dicarboxyethyl)AMP AMP-lyase (fumarate-forming) (EC 4.3.2.2), encoded by P9301_16551.
- H(+) + GMP(3-) + ATP ⇌ GDP(2-) + ADP in the intracellular. ATP:GMP phosphotransferase (EC 2.7.4.8), encoded by P9301_04921.
- H(+) + guanosine 3',5'-bis(diphosphate) + H2O ⇌ diphosphate(3-) + GDP(2-) in the intracellular. guanosine-3',5'-bis(diphosphate) 3'-diphosphohydrolase (EC 3.1.7.2), encoded by P9301_02111.
- A 3'-phosphopolynucleotide + phosphate ⇌ GDP(2-) + A 3'-phosphopolynucleotide in the intracellular. polyribonucleotide:phosphate guanylyltransferase (EC 2.7.7.8), encoded by P9301_13921.
- A 3'-phosphopolynucleotide + phosphate ⇌ A 3'-phosphopolynucleotide + ADP in the intracellular. polyribonucleotide:phosphate adenylyltransferase (EC 2.7.7.8), encoded by P9301_13921.
- ATP + A 3'-phosphopolynucleotide ⇌ diphosphate(3-) + A 3'-phosphopolynucleotide in the intracellular. ATP:polynucleotide adenylyltransferase (EC 2.7.7.19, 2.7.7.48, 2.7.7.6), encoded by P9301_16211 or P9301_16741 or P9301_16751 or P9301_16761 or P9301_17271.
- A 3'-phosphopolynucleotide + GTP ⇌ diphosphate(3-) + A 3'-phosphopolynucleotide in the intracellular. GTP:RNA guanylyltransferase (DNA-directed) (EC 2.7.7.48, 2.7.7.6), encoded by P9301_16211 or P9301_16741 or P9301_16751 or P9301_16761 or P9301_17271.
- diphosphate(3-) + DNA ⇌ dATP + DNA in the intracellular. Deoxyadenosine 5'-triphosphate:DNA deoxynucleotidyltransferase (DNA-directed) (EC 2.7.7.7), encoded by P9301_00001 or P9301_01481 or P9301_06471 or P9301_09131 or P9301_13291 or P9301_18371 or P9301_18481.
- ATP + dADP ⇌ dATP + ADP in the intracellular. ATP:dADP phosphotransferase (EC 2.7.4.6), encoded by P9301_00491 or P9301_09471.
- pyruvate + dATP ⇌ H(+) + dADP + phosphoenolpyruvate in the intracellular. dATP:pyruvate 2-O-phosphotransferase (EC 2.7.1.40), encoded by P9301_09471 or P9301_00491.
- thioredoxin + ADP ⇌ thioredoxin disulfide + H2O + dADP in the intracellular. 2'-Deoxyadenosine 5'-diphosphate:oxidized-thioredoxin 2'-oxidoreductase (EC 1.17.4.1), encoded by P9301_07141.
- dADP + ADP ⇌ ATP + dAMP in the intracellular. ATP:dAMP phosphotransferase (EC 2.7.4.11, 2.7.4.3), encoded by P9301_17301.
- H2O + dAMP ⇌ 2'-deoxyadenosine + phosphate in the intracellular. 2'-Deoxyadenosine 5'-monophosphate phosphohydrolase (EC 3.1.3.5), encoded by P9301_14561.
- H(+) + dAMP + ADP ⇌ ATP + 2'-deoxyadenosine in the intracellular. ATP:deoxyadenosine 5'-phosphotransferase (EC 2.7.1.74, 2.7.1.76), encoded by P9301_14561.
- pyruvate + dGTP(3-) ⇌ H(+) + dGDP + phosphoenolpyruvate in the intracellular. dGTP:pyruvate 2-O-phosphotransferase (EC 2.7.1.40), encoded by P9301_09471 or P9301_00491.
- H(+) + ATP + dGDP ⇌ dGTP(3-) + ADP in the intracellular. ATP:dGDP phosphotransferase (EC 2.7.4.6), encoded by P9301_00491 or P9301_09471.
- diphosphate(3-) + DNA ⇌ dGTP(3-) + DNA in the intracellular. Deoxyguanosine 5'-triphosphate:DNA deoxynucleotidyltransferase (DNA-directed) (EC 2.7.7.7), encoded by P9301_00001 or P9301_01481 or P9301_06471 or P9301_09131 or P9301_13291 or P9301_18371 or P9301_18481.
- adenine + 5-phosphoribosyl diphosphate ⇌ diphosphate(3-) + AMP in the intracellular. AMP:diphosphate phospho-D-ribosyltransferase (EC 2.4.2.7, 2.4.2.8), encoded by P9301_14411.
- H(+) + ATP + sulfate ⇌ diphosphate(3-) + adenosine 5'-phosphosulfate in the intracellular. ATP:sulfate adenylyltransferase (EC 2.7.7.4), encoded by P9301_02491.
- P(1),P(4)-bis(5'-adenosyl) tetraphosphate(4-) + sulfate ⇌ adenosine 5'-phosphosulfate + ATP in the intracellular. APS:ATP adenylyltransferase (EC 2.7.7.53), encoded by P9301_09851.
- H(+) + 3'-phosphoadenosine-5'-phosphosulfate + ADP ⇌ adenosine 5'-phosphosulfate + ATP in the intracellular. ATP:adenylylsulfate 3'-phosphotransferase (EC 2.7.1.25), encoded by P9301_01861 or P9301_13931.
- H2O + ITP(3-) ⇌ H(+) + diphosphate(3-) + IMP(2-) in the intracellular. Inosine 5'-triphosphate pyrophosphohydrolase (EC 3.6.1.-, 3.6.1.19, 3.6.1.8), encoded by P9301_03031 or P9301_18751.
- inosine + phosphate ⇌ IMP(2-) + H2O in the intracellular. Inosine 5'-monophosphate phosphohydrolase (EC 3.1.3.1, 3.1.3.31, 3.1.3.5), encoded by P9301_14561.
- IMP(2-) + H2O ⇌ 5-formamido-1-(5-phospho-D-ribosyl)imidazole-4-carboxamide(2-) in the intracellular. IMP 1,2-hydrolase (decyclizing) (EC 2.1.2.3, 3.5.4.10), encoded by P9301_02891.
- 10-formyltetrahydrofolate(2-) + 5-amino-1-(5-phospho-D-ribosyl)imidazole-4-carboxamide(2-) ⇌ 5-formamido-1-(5-phospho-D-ribosyl)imidazole-4-carboxamide(2-) + (6S)-5,6,7,8-tetrahydrofolate in the intracellular. 10-Formyltetrahydrofolate:5'-phosphoribosyl-5-amino-4-imidazolecarboxamide formyltransferase (EC 2.1.2.3), encoded by P9301_02891 or P9301_09681 or P9301_10931.
- ATP + 5-amino-1-(5-phospho-D-ribosyl)imidazole-4-carboxamide(2-) + formate ⇌ 5-formamido-1-(5-phospho-D-ribosyl)imidazole-4-carboxamide(2-) + ADP + phosphate in the intracellular. 5-formaminoimidazole-4-carboxamide-1-beta-D-ribofuranosyl 5'-monophosphate synthetase (EC 6.3.4.-), encoded by P9301_02891.
- H(+) + N(2)-formyl-N(1)-(5-phospho-D-ribosyl)glycinamide(2-) + (6S)-5,6,7,8-tetrahydrofolate ⇌ 10-formyltetrahydrofolate(2-) + N(1)-(5-phospho-D-ribosyl)glycinamide(1-) in the intracellular. 10-Formyltetrahydrofolate:5'-phosphoribosylglycinamide formyltransferase (EC 2.1.2.2), encoded by P9301_09681 or P9301_10931 or P9301_02891.
- H(+) + N(1)-(5-phospho-D-ribosyl)glycinamide(1-) + ADP + phosphate ⇌ glycine + ATP + 5-phosphonato-D-ribosylaminium(1-) in the intracellular. 5-Phospho-D-ribosylamine:glycine ligase (ADP-forming) (EC 6.3.4.13), encoded by P9301_15261.
- H2O + GTP ⇌ H(+) + diphosphate(3-) + GMP(3-) in the intracellular. GTP diphosphohydrolase (diphosphate-forming) (EC 3.5.4.25, 3.6.1.19, 3.6.1.55, 3.6.1.8, 3.6.1.9), encoded by P9301_03031 or P9301_18751.
- guanosine + phosphate ⇌ GMP(3-) + H2O in the intracellular. Guanosine 5'-monophosphate phosphohydrolase (EC 3.1.3.1, 3.1.3.2, 3.1.3.25, 3.1.3.31, 3.1.3.5, 3.1.3.6, 3.6.1.11), encoded by P9301_14561.
- guanine + 5-phosphoribosyl diphosphate ⇌ diphosphate(3-) + GMP(3-) in the intracellular. GMP:diphosphate 5-phospho-alpha-D-ribosyltransferase (EC 2.4.2.22, 2.4.2.7, 2.4.2.8), encoded by P9301_14411.
- H(+) + diphosphate(3-) + 5'-xanthylate(2-) ⇌ XTP(3-) + H2O in the intracellular. XTP pyrophosphohydrolase (EC 3.6.1.-, 3.6.1.19), encoded by P9301_03031 or P9301_18751.
- dITP + H2O ⇌ H(+) + diphosphate(3-) + dIMP in the intracellular. 2'-Deoxyinosine-5'-triphosphate pyrophosphohydrolase (EC 3.6.1.-, 3.6.1.19), encoded by P9301_03031 or P9301_18751.
- 5-phosphoribosyl diphosphate + 5-amino-4-imidazolecarboxyamide ⇌ diphosphate(3-) + 5-amino-1-(5-phospho-D-ribosyl)imidazole-4-carboxamide(2-) in the intracellular. 1-(5'-Phosphoribosyl)-5-amino-4-imidazolecarboxamide:pyrophosphate phosphoribosyltransferase (EC 2.4.2.7), encoded by P9301_14411.
- (2S)-2-[5-amino-1-(5-O-phosphonato-beta-D-ribosyl)imidazole-4-carboxamido]succinate ⇌ 5-amino-1-(5-phospho-D-ribosyl)imidazole-4-carboxamide(2-) + fumarate(2-) in the intracellular. 1-(5'-Phosphoribosyl)-5-amino-4-(N-succinocarboxamide)-imidazole AMP-lyase (EC 4.3.2.2), encoded by P9301_16551.
- H(+) + GTP + ADP ⇌ ATP + GDP(2-) in the intracellular. ATP:GDP phosphotransferase (EC 2.7.4.6, 2.7.4.8), encoded by P9301_00491 or P9301_09471.
- H2O + 5'-xanthylate(2-) ⇌ xanthosine + phosphate in the intracellular. Xanthosine 5'-phosphate phosphohydrolase (EC 3.1.3.5), encoded by P9301_14561.
- H(+) + AMP + 5-phosphoribosyl diphosphate ⇌ ATP + D-ribose 5-phosphate in the intracellular. ATP:D-ribose-5-phosphate diphosphotransferase (EC 2.7.6.1), encoded by P9301_11871.
- alpha-D-ribose 1-phosphate(2-) ⇌ D-ribose 5-phosphate in the intracellular. D-Ribose 1,5-phosphomutase (EC 5.4.2.2, 5.4.2.7), encoded by P9301_00881.
- H2O + ADP-D-ribose ⇌ 2 H(+) + AMP + D-ribose 5-phosphate in the intracellular. ADP-ribose ribophosphohydrolase (EC 3.6.1.-, 3.6.1.13, 3.6.1.21, 3.6.1.53), encoded by P9301_03101.
- H(+) + (2S)-2-[5-amino-1-(5-O-phosphonato-beta-D-ribosyl)imidazole-4-carboxamido]succinate + ADP + phosphate ⇌ ATP + L-aspartate(1-) + 5-amino-1-(5-phosphonato-D-ribosyl)imidazole-4-carboxylate in the intracellular. 1-(5-Phosphoribosyl)-5-amino-4-carboxyimidazole:L-aspartate ligase (ADP-forming) (EC 6.3.2.6), encoded by P9301_15251.
- 5-amino-1-(5-phosphonato-D-ribosyl)imidazole-4-carboxylate ⇌ 5-carboxylatoamino-1-(5-O-phosphonato-D-ribosyl)imidazole(3-) in the intracellular. 5-carboxyamino-1-(5-phospho-D-ribosyl)imidazole carboxymutase (EC 5.4.99.18), encoded by P9301_01871.
- ATP + ADP ⇌ ATP + ADP in the intracellular. ATP:ADP phosphatransferase (EC 2.4.2.12, 2.7.4.6, 3.6.4.10), encoded by P9301_00491 or P9301_09471.
- AMP + ATP ⇌ 2 ADP in the intracellular. ATP:AMP phosphotransferase (EC 2.7.4.3), encoded by P9301_17301.
- H(+) + ATP + IDP ⇌ ITP(3-) + ADP in the intracellular. ATP:IDP phosphotransferase (EC 2.7.4.6), encoded by P9301_00491.
- 2 H(+) + guanosine 3',5'-bis(diphosphate) + phosphate ⇌ H(+) + guanosine 3'-diphosphate 5'-triphosphate + H2O in the intracellular. guanosine 3'-diphosphate 5'-triphosphate 5'-phosphohydrolase (EC 3.6.1.11, 3.6.1.40), encoded by P9301_04821.
- H(+) + AMP + guanosine 3'-diphosphate 5'-triphosphate ⇌ ATP + GTP in the intracellular. ATP:GTP 3'-diphosphotransferase (EC 2.7.6.5), encoded by P9301_02111.
- dIDP + ATP ⇌ dITP + ADP in the intracellular. ATP:dIDP phosphotransferase (EC 2.7.4.6), encoded by P9301_00491.
- H(+) + ATP + ADP ⇌ P(1),P(4)-bis(5'-adenosyl) tetraphosphate(4-) + phosphate in the intracellular. ADP:ATP adenylyltransferase (EC 2.7.7.53), encoded by P9301_09851.
- H(+) + AMP + ADP ⇌ adenosine + ATP in the intracellular. ATP:adenosine 5'-phosphotransferase (EC 2.7.1.20, 2.7.1.74), encoded by P9301_14561.
- adenosine + phosphate ⇌ AMP + H2O in the intracellular. Adenosine 5'-monophosphate phosphohydrolase (EC 3.1.3.1, 3.1.3.2, 3.1.3.31, 3.1.3.5, 3.1.3.6, 3.6.1.11, 3.6.1.5, 3.6.1.9), encoded by P9301_14561.

Genes: P9301_09471, P9301_00491, P9301_11871, P9301_00881, P9301_07141, P9301_00031, P9301_15261, P9301_09681, P9301_10931, P9301_02891, P9301_17811, P9301_16551, P9301_15251, P9301_13921, P9301_16211, P9301_16741, P9301_16751, P9301_16761, P9301_17271, P9301_00001, P9301_01481, P9301_06471, P9301_09131, P9301_13291, P9301_18371, P9301_18481, P9301_17301, P9301_05331, P9301_14561, P9301_14411, P9301_11681, P9301_00361, P9301_04921, P9301_08911, P9301_08921, P9301_08931, P9301_09851, P9301_02111, P9301_04821, P9301_02491, P9301_01861, P9301_13931, P9301_00021, P9301_08401, P9301_08411, P9301_03031, P9301_18751, P9301_03101, P9301_07361, P9301_01871